Intestinimonas_butyriciproducens_ER1_SEED_model (LuisSoares/MMinte): beta-Alanine metabolism
Organism: Intestinimonas butyriciproducens
4 reactions and 11 genes.
The model file names no subsystems; reactions are grouped by the subsystem or pathway that their identifiers have in BiGG, VMH, KEGG or MetaCyc, so a group may be only a fragment of its pathway.

1. N-Acetyl-beta-alanine amidohydrolase (rxn00658_c0), EC 3.5.1.21
   H2O + N-Acetyl-beta-alanine ⇌ Acetate + beta-Alanine  (cytosol_0)
   Genes: fig|1297617.3.peg.3433

2. 3 aminopropanal NAD oxidoreductase (rxn00653_c0), EC 1.2.1.-, 1.2.1.19, 1.2.1.3
   NADH + 2 H+ + beta-Alanine ⇌ H2O + NAD + 3-Aminopropanal  (cytosol_0)
   Genes: fig|1297617.3.peg.2848 or fig|1297617.3.peg.3384

3. 3-Hydroxypropionyl-CoA hydro-lyase (rxn02181_c0), EC 4.2.1.116, 4.2.1.17
   3-Hydroxypropanoyl-CoA ⇌ H2O + Acrylyl-CoA  (cytosol_0)
   Genes: fig|1297617.3.peg.716 or fig|1297617.3.peg.1343 or fig|1297617.3.peg.1334 or fig|1297617.3.peg.2520 or fig|1297617.3.peg.196 or fig|1297617.3.peg.2522 or fig|1297617.3.peg.3025

4. beta alanyl CoA ammonia lyase acryloyl CoA forming (rxn02182_c0), EC 4.3.1.6
   beta-Alanyl-CoA ⇌ NH3 + Acrylyl-CoA  (cytosol_0)
   Genes: fig|1297617.3.peg.656

Genes: fig|1297617.3.peg.3433, fig|1297617.3.peg.716, fig|1297617.3.peg.1343, fig|1297617.3.peg.1334, fig|1297617.3.peg.2520, fig|1297617.3.peg.196, fig|1297617.3.peg.2522, fig|1297617.3.peg.3025, fig|1297617.3.peg.656, fig|1297617.3.peg.2848, fig|1297617.3.peg.3384